One subsystem of EaedisUSNM41457 (maureencarey/paradigm), a genome-scale metabolic model of an organism or community that the file does not name: 12 reactions and 11 genes.
The model file names no subsystems; reactions are grouped by the subsystem or pathway that their identifiers have in BiGG, VMH, KEGG or MetaCyc, so a group may be only a fragment of its pathway.

1. Lipid phosphate phosphatase  yeast specific
   0.01 Diacylglycerol pyrophosphate yeast specific + H2O -> H+ + 0.01 Phosphatidate yeast specific + Phosphate  (cytosol)
   Genes: EDEG_01321-t26_1-p1 or EDEG_01322-t26_1-p1

2. Diacylglycerol pyrophosphate phosphatase  yeast specific
   H2O + 0.01 Phosphatidate yeast specific -> 0.01 1 2 Diacylglycerol yeast specific + Phosphate  (cytosol)
   Genes: EDEG_01321-t26_1-p1 or EDEG_01322-t26_1-p1

3. Diacylglycerol cholinephosphotransferase  yeast specific
   0.01 1 2 Diacylglycerol yeast specific + CDPcholine -> CMP + H+ + 0.01 Phosphatidylcholine yeast specific  (cytosol)
   Genes: EDEG_03936-t26_1-p1

4. Ethanolaminephosphotransferase  yeast specific
   0.01 1 2 Diacylglycerol yeast specific + CDPethanolamine -> CMP + H+ + 0.01 Phosphatidylethanolamine yeast specific  (cytosol)
   Genes: EDEG_03936-t26_1-p1

5. CDP Diacylglycerol synthetase  yeast specific
   CTP + H+ + 0.01 Phosphatidate yeast specific -> 0.01 CDPdiacylglycerol yeast specific + Diphosphate  (cytosol)
   Genes: EDEG_01913-t26_1-p1

6. Phosphatidylinositol synthase  yeast specific
   0.01 CDPdiacylglycerol yeast specific + Myo-Inositol -> CMP + H+ + 0.01 Phosphatidyl 1D myo inositol yeast specific  (cytosol)
   Genes: EDEG_00982-t26_1-p1

7. 1 phosphatidylinositol 3 kinase  yeast specific
   ATP + 0.01 Phosphatidyl 1D myo inositol yeast specific -> ADP + H+ + 0.01 Phosphatidyl 1D myo 3 inositol yeast specific  (cytosol)
   Genes: EDEG_00998-t26_1-p1 or EDEG_03163-t26_1-p1

8. Phosphatidylinositol 3 phosphate 5 kinase  yeast specfic
   ATP + 0.01 Phosphatidyl 1D myo 3 inositol yeast specific -> ADP + H+ + 0.01 1 Phosphatidyl D myo inositol 3 5 bisphosphate yeast specific  (cytosol)
   Genes: EDEG_00712-t26_1-p1

9. 1 phosphatidylinositol 3 5 bisphosphate 5 phosphatase  yeast specific
   H2O + 0.01 1 Phosphatidyl D myo inositol 3 5 bisphosphate yeast specific -> Phosphate + 0.01 Phosphatidyl 1D myo 3 inositol yeast specific  (cytosol)
   Genes: EDEG_00539-t26_1-p1

10. Phosphatidylinositol 4 kinase  yeast specific
   ATP + 0.01 Phosphatidyl 1D myo inositol yeast specific -> ADP + H+ + 0.01 Phosphatidyl 1D myo 4 inositol yeast specific  (cytosol)
   Genes: EDEG_01179-t26_1-p1 or EDEG_03163-t26_1-p1

11. Phosphatidylinositol 4 phosphate 5 kinase  yeast specfic
   ATP + 0.01 Phosphatidyl 1D myo 4 inositol yeast specific -> ADP + H+ + 0.01 1 Phosphatidyl D myo inositol 4 5 bisphosphate yeast specific  (cytosol)
   Genes: EDEG_00712-t26_1-p1 or EDEG_03811-t26_1-p1

12. 1 phosphatidylinositol 4 5 bisphosphate 5 phosphatase  yeast specific
   H2O + 0.01 1 Phosphatidyl D myo inositol 4 5 bisphosphate yeast specific -> Phosphate + 0.01 Phosphatidyl 1D myo 4 inositol yeast specific  (cytosol)
   Genes: EDEG_00539-t26_1-p1

Genes: EDEG_00539-t26_1-p1, EDEG_00998-t26_1-p1, EDEG_03163-t26_1-p1, EDEG_03936-t26_1-p1, EDEG_00712-t26_1-p1, EDEG_01321-t26_1-p1, EDEG_01322-t26_1-p1, EDEG_00982-t26_1-p1, EDEG_01913-t26_1-p1, EDEG_03811-t26_1-p1, EDEG_01179-t26_1-p1

Subsystem: Phospholipid Biosynthesis